iG2583_1286 (pascalaldo/bigg_models_data): Lipopolysaccharide Biosynthesis / Recycling
Organism: an organism or community that the file does not name
56 reactions and 43 genes.

1. core oligosaccharide lipid A transport via ABC system (periplasm)
   H2O [cytosol] + ATP [cytosol] + core oligosaccharide lipid A [cytosol] → ADP [cytosol] + H+ [cytosol] + core oligosaccharide lipid A [periplasm] + Phosphate [cytosol]
   Genes: G2583_1149

2. Lipid A core kinase (periplasm)
   core oligosaccharide lipid A + Undecaprenyl diphosphate → Undecaprenyl phosphate + core oligosaccharide lipid A diphosphate  (periplasm)
   Genes: G2583_2717

3. core oligosaccharide lipid A diphosphate transport via ABC system (periplasm to extracellular)
   core oligosaccharide lipid A diphosphate [periplasm] + H2O [cytosol] + ATP [cytosol] → core oligosaccharide lipid A diphosphate [extracellular space] + H+ [cytosol] + ADP [cytosol] + Phosphate [cytosol]
   Genes: G2583_3925 and G2583_3926 and G2583_3924 and G2583_5091 and G2583_5092

4. undecaprenyl phosphate transport (cytoplasm to periplasm)
   Undecaprenyl phosphate [periplasm] → Undecaprenyl phosphate [cytosol]

5. undecaprenyl phosphate-L-Ara4FN transferase
   uridine 5''-diphospho-{beta}-4-deoxy-4-formamido-L-arabinose + Undecaprenyl phosphate → UDP + undecaprenyl phosphate-4-amino-4-formyl-L-arabinose  (cytosol)
   Genes: G2583_2794

6. undecaprenyl phosphate-L-Ara4FN formylase
   H2O + undecaprenyl phosphate-4-amino-4-formyl-L-arabinose → undecaprenyl phosphate-4-amino-4-deoxy-L-arabinose + Formate  (cytosol)
   Genes: G2583_2796

7. transport (cytoplasm to periplasm)
   undecaprenyl phosphate-4-amino-4-deoxy-L-arabinose [cytosol] → undecaprenyl phosphate-4-amino-4-deoxy-L-arabinose [periplasm]
   Genes: G2583_2798 and G2583_2799

8. 4-amino-4-deoxy-L-arabinotransferase (LPS lipid A modification, periplasmic face of membrane))
   core oligosaccharide lipid A + undecaprenyl phosphate-4-amino-4-deoxy-L-arabinose → Undecaprenyl phosphate + 4-Amino-4-deoxy-L-arabinose modified core oligosaccharide lipid A  (periplasm)
   Genes: G2583_2797

9. arabinose modified core oligosaccharide lipid A transport via ABC system (periplasm to extracellular)
   H2O [cytosol] + 4-Amino-4-deoxy-L-arabinose modified core oligosaccharide lipid A [periplasm] + ATP [cytosol] → 4-Amino-4-deoxy-L-arabinose modified core oligosaccharide lipid A [extracellular space] + ADP [cytosol] + H+ [cytosol] + Phosphate [cytosol]
   Genes: G2583_3925 and G2583_3926 and G2583_3924 and G2583_5091 and G2583_5092

10. core oligosaccharide lipid A transport via ABC system (periplasm to extracellular)
   H2O [cytosol] + core oligosaccharide lipid A [periplasm] + ATP [cytosol] → ADP [cytosol] + H+ [cytosol] + Phosphate [cytosol] + core oligosaccharide lipid A [extracellular space]
   Genes: G2583_3925 and G2583_3926 and G2583_3924 and G2583_5091 and G2583_5092

11. core oligosaccharide lipid A:hexadecanoate transferase (n-C16:0) (extracellular membrane)
   H+ + core oligosaccharide lipid A + Hexadecanoate (n-C16:0) → H2O + hepta-acylated core oligosaccharide lipid A (E. coli)  (extracellular space)
   Genes: G2583_0786

12. enterobacterial common antigen (x4) core oligosaccharide lipid A transport via ABC system (periplasm to extracellular)
   ATP [cytosol] + H2O [cytosol] + (enterobacterial common antigen)x4 core oligosaccharide lipid A [periplasm] → H+ [cytosol] + ADP [cytosol] + Phosphate [cytosol] + (enterobacterial common antigen)x4 core oligosaccharide lipid A [extracellular space]
   Genes: G2583_3925 and G2583_3926 and G2583_3924 and G2583_5091 and G2583_5092

13. enterobacterial common antigen transferase (flippase, cytoplasm to periplasm)
   Undecaprenyl-diphospho N-acetylglucosamine-N-acetylmannosaminuronate-N-acetamido-4,6-dideoxy-D-galactose [cytosol] → Undecaprenyl-diphospho N-acetylglucosamine-N-acetylmannosaminuronate-N-acetamido-4,6-dideoxy-D-galactose [periplasm]
   Genes: G2583_4586

14. enterobacterial common antigen polymerase (periplasm)
   2 Undecaprenyl-diphospho N-acetylglucosamine-N-acetylmannosaminuronate-N-acetamido-4,6-dideoxy-D-galactose → H+ + Undecaprenyl diphosphate + (enterobacterial common antigen)x2 undecaprenyl-diphosphate  (periplasm)
   Genes: G2583_4588 and G2583_4579

15. enterobacterial common antigen polymerase (periplasm)
   (enterobacterial common antigen)x2 undecaprenyl-diphosphate + Undecaprenyl-diphospho N-acetylglucosamine-N-acetylmannosaminuronate-N-acetamido-4,6-dideoxy-D-galactose → Undecaprenyl diphosphate + H+ + (enterobacterial common antigen)x3 undecaprenyl-diphosphate  (periplasm)
   Genes: G2583_4588 and G2583_4579

16. enterobacterial common antigen polymerase (periplasm)
   (enterobacterial common antigen)x3 undecaprenyl-diphosphate + Undecaprenyl-diphospho N-acetylglucosamine-N-acetylmannosaminuronate-N-acetamido-4,6-dideoxy-D-galactose → Undecaprenyl diphosphate + H+ + (enterobacterial common antigen)x4 undecaprenyl-diphosphate  (periplasm)
   Genes: G2583_4588 and G2583_4579

17. glucosyltransferase I (LPS core synthesis)
   inner core oligosaccharide lipid A (E coli) + UDPglucose → H+ + UDP + glucosyl-inner core oligosaccharide lipid A  (cytosol)
   Genes: G2583_4367

18. KDO(2)-lipid IV A transport via ABC system (periplasm to extracellular)
   KDO(2)-lipid IV(A) [periplasm] + H2O [cytosol] + ATP [cytosol] → KDO(2)-lipid IV(A) [extracellular space] + ADP [cytosol] + H+ [cytosol] + Phosphate [cytosol]
   Genes: G2583_3925 and G2583_3926 and G2583_3924 and G2583_5091 and G2583_5092

19. 3-deoxy -D-manno-octulosonic -acid 8-phosphate synthase, EC 2.5.1.55
   H2O + D-Arabinose 5-phosphate + Phosphoenolpyruvate → 3-Deoxy-D-manno-octulosonate 8-phosphate + Phosphate  (cytosol)
   Genes: G2583_1486

20. 3-deoxy-manno-octulosonate-8-phosphatase, EC 3.1.3.45
   3-Deoxy-D-manno-octulosonate 8-phosphate + H2O → 3-Deoxy-D-manno-2-octulosonate + Phosphate  (cytosol)
   Genes: G2583_3923

21. 3-deoxy-manno-octulosonate cytidylyltransferase, EC 2.7.7.38
   CTP + 3-Deoxy-D-manno-2-octulosonate → Diphosphate + CMP-3-deoxy-D-manno-octulosonate  (cytosol)
   Genes: G2583_1153

22. 3-deoxy-D-manno-octulosonic acid transferase, EC 2.4.99.12
   2,3,2'3'-Tetrakis(beta-hydroxymyristoyl)-D-glucosaminyl-1,6-beta-D-glucosamine 1,4'-bisphosphate + CMP-3-deoxy-D-manno-octulosonate → H+ + KDO-lipid IV(A) + CMP  (cytosol)
   Genes: G2583_4369

23. 3-deoxy-D-manno-octulosonic acid transferase, EC 2.4.99.13
   CMP-3-deoxy-D-manno-octulosonate + KDO-lipid IV(A) → H+ + KDO(2)-lipid IV(A) + CMP  (cytosol)
   Genes: G2583_4369

24. Endotoxin Synthesis (lauroyl transferase), EC 2.3.1.241
   Dodecanoyl-ACP (n-C12:0ACP) + KDO(2)-lipid IV(A) → acyl carrier protein + KDO(2)-lipid IV(A) with laurate  (cytosol)
   Genes: G2583_1313

25. UDP-N-acetylglucosamine acyltransferase, EC 2.3.1.129
   UDP-N-acetyl-D-glucosamine + (R)-3-Hydroxytetradecanoyl-[acyl-carrier protein] ⇌ UDP-3-O-(3-hydroxytetradecanoyl)-N-acetylglucosamine + acyl carrier protein  (cytosol)
   Genes: G2583_1354 and G2583_0184

26. UDP-3-O-acetylglucosamine deacetylase, EC 3.5.1.108
   H2O + UDP-3-O-(3-hydroxytetradecanoyl)-N-acetylglucosamine → Acetate + UDP-3-O-(3-hydroxytetradecanoyl)-D-glucosamine  (cytosol)
   Genes: G2583_0100

27. UDP-3-O-(3-hydroxymyristoyl)glucosamine acyltransferase, EC 2.3.1.191
   UDP-3-O-(3-hydroxytetradecanoyl)-D-glucosamine + (R)-3-Hydroxytetradecanoyl-[acyl-carrier protein] → acyl carrier protein + H+ + UDP-2,3-bis(3-hydroxytetradecanoyl)glucosamine  (cytosol)
   Genes: G2583_0182

28. Lipid A disaccaride synthase, EC 2.4.1.182
   2,3-Bis(3-hydroxytetradecanoyl)-beta-D-glucosaminyl 1-phosphate + UDP-2,3-bis(3-hydroxytetradecanoyl)glucosamine → H+ + UDP + Lipid A Disaccharide  (cytosol)
   Genes: G2583_0185

29. Tetraacyldisaccharide 4'kinase, EC 2.7.1.130
   ATP + Lipid A Disaccharide → 2,3,2'3'-Tetrakis(beta-hydroxymyristoyl)-D-glucosaminyl-1,6-beta-D-glucosamine 1,4'-bisphosphate + ADP + H+  (cytosol)
   Genes: G2583_1150

30. UDP-sugar hydrolase, EC 3.6.1.54
   UDP-2,3-bis(3-hydroxytetradecanoyl)glucosamine + H2O → 2 H+ + 2,3-Bis(3-hydroxytetradecanoyl)-beta-D-glucosaminyl 1-phosphate + UMP  (cytosol)
   Genes: G2583_0644

31. Endotoxin Synthesis (myristoyl transferase), EC 2.3.1.243
   Myristoyl-ACP (n-C14:0ACP) + KDO(2)-lipid IV(A) with laurate → acyl carrier protein + KDO(2)-lipid (A)  (cytosol)
   Genes: G2583_2307

32. heptosyltransferase I (LPS core synthesis), EC 2.4
   KDO(2)-lipid (A) + ADP-L-glycero-D-manno-heptose → H+ + heptosyl-kdo2-lipidA + ADP  (cytosol)
   Genes: G2583_4360

33. heptosyltransferase II (LPS core synthesis), EC 2
   heptosyl-kdo2-lipidA + ADP-L-glycero-D-manno-heptose → ADP + H+ + heptosyl-heptosyl-kdo2-lipidA  (cytosol)
   Genes: G2583_4359

34. LPS heptose kinase I (LPS core synthesis)
   heptosyl-heptosyl-kdo2-lipidA + ATP → phospho-heptosyl-heptosyl-kdo2-lipidA + H+ + ADP  (cytosol)
   Genes: G2583_4366

35. heptosyltransferase III (LPS core synthesis)
   phospho-heptosyl-heptosyl-kdo2-lipidA + ADP-L-glycero-D-manno-heptose → heptosyl-phospho-heptosyl-heptosyl-kdo2-lipidA + H+ + ADP  (cytosol)
   Genes: G2583_4368

36. lipid A transport via ABC system (periplasm)
   KDO(2)-lipid (A) [cytosol] + H2O [cytosol] + ATP [cytosol] → KDO(2)-lipid (A) [periplasm] + H+ [cytosol] + ADP [cytosol] + Phosphate [cytosol]
   Genes: G2583_1149

37. lipid A transport via ABC system (periplasm to extracellular)
   ATP [cytosol] + H2O [cytosol] + KDO(2)-lipid (A) [periplasm] → ADP [cytosol] + H+ [cytosol] + Phosphate [cytosol] + KDO(2)-lipid (A) [extracellular space]
   Genes: G2583_3925 and G2583_3926 and G2583_3924 and G2583_5091 and G2583_5092

38. Lipid A:hexadecanoate transferase (n-C16:0) (extracellular membrane)
   H+ + Hexadecanoate (n-C16:0) + KDO(2)-lipid (A) → H2O + hepta-acylated KDO(2)-lipid (A)  (extracellular space)
   Genes: G2583_0786

39. phosphoethanolamine transferase (c-C16:1)
   KDO(2)-lipid (A) + phosphatidylethanolamine (dihexadec-9enoyl, n-C16:1) → phosphoethanolamine KDO(2)-lipid (A) + 1,2-Diacyl-sn-glycerol (dihexadec-9-enoyl, n-C16:1)  (periplasm)
   Genes: G2583_4283

40. phosphoethanolamine lipid A transport via ABC system (periplasm to extracellular)
   phosphoethanolamine KDO(2)-lipid (A) [periplasm] + H2O [cytosol] + ATP [cytosol] → ADP [cytosol] + H+ [cytosol] + phosphoethanolamine KDO(2)-lipid (A) [extracellular space] + Phosphate [cytosol]
   Genes: G2583_3925 and G2583_3926 and G2583_3924 and G2583_5091 and G2583_5092

41. phosphoethanolamine transferase (c-C16:1)
   phosphatidylethanolamine (dioctadec-11-enoyl, n-C18:1) + KDO(2)-lipid (A) → 1,2-Diacyl-sn-glycerol (dioctadec-11-enoyl, n-C18:1) + phosphoethanolamine KDO(2)-lipid (A)  (periplasm)
   Genes: G2583_4283

42. Endotoxin Synthesis (palmitoleoyl ACP)
   cis-hexadec-9-enoyl-[acyl-carrier protein] (n-C16:1) + KDO(2)-lipid IV(A) → KDO(2)-lipid IV(A) with palmitoleoyl + acyl carrier protein  (cytosol)
   Genes: G2583_2911

43. Endotoxin Synthesis (myristoyl transferase)
   KDO(2)-lipid IV(A) with palmitoleoyl + Myristoyl-ACP (n-C14:0ACP) → acyl carrier protein + cold adapted KDO(2)-lipid (A)  (cytosol)
   Genes: G2583_2307

44. lipid (cold) A transport via ABC system (periplasm)
   H2O [cytosol] + ATP [cytosol] + cold adapted KDO(2)-lipid (A) [cytosol] → cold adapted KDO(2)-lipid (A) [periplasm] + H+ [cytosol] + ADP [cytosol] + Phosphate [cytosol]
   Genes: G2583_1149

45. cold lipid A transport via ABC system (periplasm to extracellular)
   H2O [cytosol] + cold adapted KDO(2)-lipid (A) [periplasm] + ATP [cytosol] → cold adapted KDO(2)-lipid (A) [extracellular space] + H+ [cytosol] + ADP [cytosol] + Phosphate [cytosol]
   Genes: G2583_3925 and G2583_3926 and G2583_3924 and G2583_5091 and G2583_5092

46. O16 antigen (x4) core oligosaccharide lipid A transport via ABC system (periplasm to extracellular)
   H2O [cytosol] + (O16 antigen)x4 core oligosaccharide lipid A [periplasm] + ATP [cytosol] → ADP [cytosol] + (O16 antigen)x4 core oligosaccharide lipid A [extracellular space] + H+ [cytosol] + Phosphate [cytosol]
   Genes: G2583_3925 and G2583_3926 and G2583_3924 and G2583_5091 and G2583_5092

47. rhamanosyl-N-acetylglucosamyl-undecaprenyl diphosphate O-acetyltransferase (LPS O16 antigen biosynthesis)
   rhamanosyl-N-acetylglucosamyl-undecaprenyl diphosphate + Acetyl-CoA → CoA + O-acetyl-rhamanosyl-N-acetylglucosamyl-undecaprenyl diphosphate  (cytosol)
   Genes: wbbJ

48. glucosyltransferase II (LPS O16 antigen biosynthesis)
   galactofuranosyl-glucosyl-O-acetyl-rhamanosyl-N-acetylglucosamyl-undecaprenyl diphosphate + UDPglucose → O16 antigen undecaprenyl diphosphate + H+ + UDP  (cytosol)

49. sedoheptulose 7-phosphate isomerase, EC 5.3.1.28
   Sedoheptulose 7-phosphate → D-Glycero-D-manno-heptose 7-phosphate  (cytosol)
   Genes: G2583_0258

50. D-glycero-D-manno-heptose 7-phosphate kinase
   D-Glycero-D-manno-heptose 7-phosphate + ATP → ADP + D-Glycero-D-manno-heptose 1,7-bisphosphate + H+  (cytosol)
   Genes: G2583_3776

51. D-glycero-D-manno-heptose 1,7-bisphosphate phosphatase
   D-Glycero-D-manno-heptose 1,7-bisphosphate + H2O → Phosphate + D-Glycero-D-manno-heptose 1-phosphate  (cytosol)
   Genes: G2583_0204

52. D-glycero-D-manno-hepose 1-phosphate adenyltransferase, EC 2.7.7.70
   H+ + D-Glycero-D-manno-heptose 1-phosphate + ATP → Diphosphate + ADP-D-glycero-D-manno-heptose  (cytosol)
   Genes: G2583_3776

53. ADP-D-glycero-D-manno-heptose epimerase, EC 5.1.3.20
   ADP-D-glycero-D-manno-heptose → ADP-L-glycero-D-manno-heptose  (cytosol)
   Genes: G2583_4358

54. UDP-glucuronate C-4'' decarboxylase, EC 1.1.1.305
   UDP-D-glucuronate + NAD+ → NADH + UDP-4-keto-pyranose + CO2  (cytosol)
   Genes: G2583_2795

55. UDP-4''-ketopentose:UDP-4-amino-4-deoxy-L-arabinose aminotransferase, EC 2.6.1.87
   UDP-4-keto-pyranose + L-Glutamate ⇌ 2-Oxoglutarate + uridine 5''-diphospho-{beta}-4-deoxy-4-amino-L-arabinose  (cytosol)
   Genes: G2583_2793

56. UDP-L-Ara4N formyltransferase, EC 2.1.2.13
   uridine 5''-diphospho-{beta}-4-deoxy-4-amino-L-arabinose + 10-Formyltetrahydrofolate → 5,6,7,8-Tetrahydrofolate + H+ + uridine 5''-diphospho-{beta}-4-deoxy-4-formamido-L-arabinose  (cytosol)
   Genes: G2583_2795

Genes: G2583_3925, G2583_3926, G2583_3924, G2583_5091, G2583_5092, G2583_4358, G2583_2717, G2583_1149, G2583_4588, G2583_4579, G2583_4586, G2583_1313, G2583_2307, G2583_2911, G2583_4367, G2583_3776, G2583_0204, G2583_4366, G2583_4360, G2583_4359, G2583_4368, G2583_1153, G2583_3923, G2583_1486, G2583_2797, G2583_0786, G2583_0185, G2583_4369, wbbJ, G2583_4283, G2583_0258, G2583_1150, G2583_0182, G2583_1354, G2583_0184, G2583_2795, G2583_2793, G2583_0100, G2583_2798, G2583_2799, G2583_2796, G2583_2794, G2583_0644